Nitrogen cycle - Staphylococcus aureus subsp. aureus ST228/18341 (MRSA)
KEGG pathway saux01310
Organism: Staphylococcus aureus subsp. aureus ST228/18341 (MRSA) (Prokaryotes > Bacteria > Bacilli > Staphylococcus)
Derived from the reference map by orthology, which does not show that the pathway is active here.
Class: Pathway map

## Dissimilatory nitrate reduction, nitrate => ammonia (module M00530, partly present)
Step 1: Nitrate => Nitrite. Nitrite + Acceptor + H2O <=> Nitrate + Reduced acceptor (R00798, EC 1.7.99.-). Catalysed by nitrate reductase / nitrite oxidoreductase, alpha subunit: narG (SAI6T6_1017710); nitrate reductase / nitrite oxidoreductase, beta subunit: narH (SAI6T6_1017700); nitrate reductase gamma subunit: narI (SAI6T6_1017680). Alternatively: Nitrate + Hydroquinone <=> Nitrite + Quinone + H2O (R09497, EC 1.7.5.1). Catalysed by nitrate reductase / nitrite oxidoreductase, alpha subunit: narG; nitrate reductase / nitrite oxidoreductase, beta subunit: narH; nitrate reductase gamma subunit: narI.
Step 2: Nitrite => Ammonia. Ammonia + 3 NAD+ + 2 H2O <=> Nitrite + 3 NADH + 3 H+ (R00787, EC 1.7.1.4). Catalysed by nitrite reductase [NAD(P)H] large subunit: nasD (SAI6T6_1017730).
